De Novo Triacylglycerol Biosynthesis TG(16:1(9Z)/22:5(4Z,7Z,10Z,13Z,16Z)/20:5(5Z,8Z,11Z,14Z,17Z)) (PW137129)

Organism: Mus musculus
Category: Metabolic
Propagated by homology from PW022423

Reactions among these elements:
1. Dihydroxyacetone phosphate + NADH => Glycerol 3-phosphate + NAD; catalysed by Glycerol-3-phosphate dehydrogenase [NAD(+)], cytoplasmic (Gpd1)
2. Palmitoleyl-CoA + Glycerol 3-phosphate => Coenzyme A + LysoPA(16:1(9Z)/0:0); catalysed by Glycerol-3-phosphate acyltransferase (Gpam), glycerol-3-phosphate acyltransferase
3. LysoPA(16:1(9Z)/0:0) + Osbondoyl-CoA => Coenzyme A + PA(16:1(9Z)/22:5(4Z,7Z,10Z,13Z,16Z)); catalysed by 1-Acyl-sn-glycerol-3-phosphate acyltransferase (Agpat2)
4. PA(16:1(9Z)/22:5(4Z,7Z,10Z,13Z,16Z)) + Water => DG(16:1(9Z)/22:5(4Z,7Z,10Z,13Z,16Z)/0:0) + Phosphate; catalysed by Phosphatidate phosphatase (Lpin1)
5. DG(16:1(9Z)/22:5(4Z,7Z,10Z,13Z,16Z)/0:0) + Eicosapentaenoyl-CoA => TG(16:1(9Z)/22:5(4Z,7Z,10Z,13Z,16Z)/20:5(5Z,8Z,11Z,14Z,17Z)) + Coenzyme A; catalysed by Diacylglycerol O-acyltransferase

Proteins:
Glycerol-3-phosphate dehydrogenase [NAD(+)], cytoplasmic (Gpd1, P13707); Glycerol-3-phosphate dehydrogenase [NAD(+)], cytoplasmic (Gpd1, Q5DTS5); Glycerol-3-phosphate acyltransferase; 1-acyl-sn-glycerol-3-phosphate acyltransferase

Genes in the diagram:
Gpam, Agpat1, Lpin1, Dgat1

Metabolites:
Coenzyme A; DG(16:1(9Z)/22:5(4Z,7Z,10Z,13Z,16Z)/0:0); Dihydroxyacetone phosphate; Eicosapentaenoyl-CoA; Glycerol 3-phosphate; Hydrogen Ion; LysoPA(16:1(9Z)/0:0); NAD; NADH; Osbondoyl-CoA; PA(16:1(9Z)/22:5(4Z,7Z,10Z,13Z,16Z)); Palmitoleyl-CoA; Phosphate; TG(16:1(9Z)/22:5(4Z,7Z,10Z,13Z,16Z)/20:5(5Z,8Z,11Z,14Z,17Z)); Water

Description:
A triglyceride (TG, triacylglycerol, TAG, or triacylglyceride) is an ester derived from glycerol and three fatty acids. Triglycerides are the main constituents of body fat in humans and other animals, as well as vegetable fat. They are also present in the blood to enable the bidirectional transference of adipose fat and blood glucose from the liver, and are a major component of human skin oils. (Wikipedia) De novo biosynthesis of triglycerides is also known as the phosphatidic acid pathway, and it is mainly associated with the liver and adipose tissue. All membrane-localized enzymes are coloured dark green in the image. First, dihydroxyacetone phosphate (or glycerone phosphate) from glycolysis is used by the cytosolic enzyme glycerol-3-phosphate dehydrogenase [NAD(+)] to synthesize sn-glycerol 3-phosphate. Second, the mitochondrial outer membrane enzyme glycerol-3-phosphate acyltransferase esterifies an acyl-group to the sn-1 position of sn-glycerol 3-phosphate to form 1-acyl-sn-glycerol 3-phosphate (lysophosphatidic acid or LPA). The next three steps are localized to the endoplasmic reticulum membrane. The enzyme 1-acyl-sn-glycerol-3-phosphate acyltransferase converts LPA into phosphatidic acid (1,2-diacyl-sn-glycerol 3-phosphate) by esterifying an acyl-group to the sn-2 position of the glycerol backbone. Next, magnesium-dependent phosphatidate phosphatase catalyzes the conversion of phosphatidic acid into diacylglycerol. Last, the enzyme diacylglycerol O-acyltransferase synthesizes triacylglycerol from diacylglycerol and a fatty acyl-CoA.